Pathway: Biosynthesis of cofactors - Thermococcus gorgonarius
KEGG pathway tgg01240
Organism: Thermococcus gorgonarius (Prokaryotes > Archaea > Methanobacteriota > Thermococcus)
Derived from the reference map by orthology, which does not show that the pathway is active here.
Class: Pathway map

## Coenzyme A biosynthesis, archaea, 2-oxoisovalerate => 4-phosphopantoate => CoA (module M00914, complete in this genome)
Step 1: 3-Methyl-2-oxobutanoic acid => 2-Dehydropantoate. 5,10-Methylenetetrahydrofolate + 3-Methyl-2-oxobutanoic acid + H2O <=> Tetrahydrofolate + 2-Dehydropantoate (R01226, EC 2.1.2.11). Catalysed by 3-methyl-2-oxobutanoate hydroxymethyltransferase: A3K92_03800.
Step 2: 2-Dehydropantoate => (R)-Pantoate. (R)-Pantoate + NADP+ <=> 2-Dehydropantoate + NADPH + H+ (R02472, EC 1.1.1.169). Catalysed by 2-dehydropantoate 2-reductase: A3K92_07655.
Step 3: (R)-Pantoate => (R)-4-Phosphopantoate. ATP + (R)-Pantoate <=> ADP + (R)-4-Phosphopantoate (R09378, EC 2.7.1.169). Catalysed by pantoate kinase: A3K92_02560.
Step 4: (R)-4-Phosphopantoate => D-4'-Phosphopantothenate. ATP + (R)-4-Phosphopantoate + beta-Alanine <=> AMP + Diphosphate + D-4'-Phosphopantothenate (R09379, EC 6.3.2.36). Catalysed by 4-phosphopantoate---beta-alanine ligase: A3K92_06990.
Step 5: D-4'-Phosphopantothenate => (R)-4'-Phosphopantothenoyl-L-cysteine. CTP + D-4'-Phosphopantothenate + L-Cysteine <=> CMP + Diphosphate + (R)-4'-Phosphopantothenoyl-L-cysteine (R04231, EC 6.3.2.5). Catalysed by phosphopantothenoylcysteine decarboxylase / phosphopantothenate---cysteine ligase: A3K92_02195.
Step 6: (R)-4'-Phosphopantothenoyl-L-cysteine => Pantetheine 4'-phosphate. (R)-4'-Phosphopantothenoyl-L-cysteine <=> Pantetheine 4'-phosphate + CO2 (R03269, EC 4.1.1.36). Catalysed by phosphopantothenoylcysteine decarboxylase / phosphopantothenate---cysteine ligase: A3K92_02195.
Step 7: Pantetheine 4'-phosphate => Dephospho-CoA. ATP + Pantetheine 4'-phosphate <=> Diphosphate + Dephospho-CoA (R03035, EC 2.7.7.3). Catalysed by pantetheine-phosphate adenylyltransferase: A3K92_07925.
Step 8: Dephospho-CoA => CoA. GTP + Dephospho-CoA <=> GDP + CoA (R12608, EC 2.7.1.237). Catalysed by GTP-dependent dephospho-CoA kinase: A3K92_06810.

## Pyrimidine ribonucleotide biosynthesis, UMP => UDP/UTP,CDP/CTP (module M00052, complete in this genome)
Step 1: UMP <=> UDP. ATP + UMP <=> ADP + UDP (R00158, EC 2.7.4.22). Catalysed by uridylate kinase: A3K92_06930.
Step 2: UDP <=> UTP. ATP + UDP <=> ADP + UTP (R00156, EC 2.7.4.6). Catalysed by nucleoside-diphosphate kinase: A3K92_01825.
Step 3: UTP => CTP. ATP + UTP + Ammonia <=> ADP + Orthophosphate + CTP (R00571, EC 6.3.4.2). Catalysed by CTP synthase: pyrG (A3K92_03220). Alternatively: ATP + UTP + L-Glutamine + H2O <=> ADP + Orthophosphate + CTP + L-Glutamate (R00573, EC 6.3.4.2). Catalysed by CTP synthase: pyrG.
Step 4: CTP <=> CDP. ATP + CDP <=> ADP + CTP (R00570, EC 2.7.4.6). Catalysed by nucleoside-diphosphate kinase: A3K92_01825.

## Molybdenum cofactor biosynthesis, GTP => molybdenum cofactor (module M00880, complete in this genome)
Step 1: GTP => (8S)-3',8-Cyclo-7,8-dihydroguanosine 5'-triphosphate. GTP + S-Adenosyl-L-methionine + Reduced acceptor <=> (8S)-3',8-Cyclo-7,8-dihydroguanosine 5'-triphosphate + 5'-Deoxyadenosine + L-Methionine + Acceptor (R09394, EC 4.1.99.22). Catalysed by GTP 3',8-cyclase: A3K92_00295.
Step 2: (8S)-3',8-Cyclo-7,8-dihydroguanosine 5'-triphosphate => Precursor Z. (8S)-3',8-Cyclo-7,8-dihydroguanosine 5'-triphosphate + H2O <=> Precursor Z + Diphosphate (R11372, EC 4.6.1.17). Catalysed by cyclic pyranopterin monophosphate synthase: A3K92_03650.
Step 3: Precursor Z => Molybdopterin. Precursor Z + 2 Thiocarboxy-[sulfur-carrier protein] <=> Molybdopterin + 2 Sulfur-carrier protein (R09395, EC 2.8.1.12). Catalysed by molybdopterin synthase catalytic subunit: A3K92_08825.
Step 4: Molybdopterin => Adenylated molybdopterin. ATP + Molybdopterin <=> Diphosphate + Adenylated molybdopterin (R09726, EC 2.7.7.75). Catalysed by molybdopterin adenylyltransferase: A3K92_04315.
Step 5: Adenylated molybdopterin => Molybdoenzyme molybdenum cofactor. Adenylated molybdopterin + Molybdate <=> Molybdoenzyme molybdenum cofactor + AMP + H2O (R09735, EC 2.10.1.1). Catalysed by molybdopterin molybdotransferase: A3K92_01015, A3K92_04320.

## Adenine ribonucleotide biosynthesis, IMP => ADP,ATP (module M00049, complete in this genome)
Step 1: IMP => N6-(1,2-Dicarboxyethyl)-AMP. GTP + IMP + L-Aspartate <=> GDP + Orthophosphate + N6-(1,2-Dicarboxyethyl)-AMP (R01135, EC 6.3.4.4). Catalysed by adenylosuccinate synthase: A3K92_05680.
Step 2: N6-(1,2-Dicarboxyethyl)-AMP => AMP. N6-(1,2-Dicarboxyethyl)-AMP <=> Fumarate + AMP (R01083, EC 4.3.2.2). Catalysed by adenylosuccinate lyase: A3K92_02735.
Step 3: AMP => ADP. ATP + AMP <=> 2 ADP (R00127, EC 2.7.4.3). Catalysed by adenylate kinase: A3K92_00770, A3K92_01590, A3K92_05700; adenylate kinase: A3K92_02305.
Step 4: ADP => ATP. ATP + NDP <=> ADP + Nucleoside triphosphate (R00331, EC 2.7.4.6). Catalysed by nucleoside-diphosphate kinase: A3K92_01825.

## Riboflavin biosynthesis, plants and bacteria, GTP => riboflavin/FMN/FAD (module M00125, partly present)
Step 1: GTP => 2,5-Diamino-6-(5-phospho-D-ribosylamino)pyrimidin-4(3H)-one. GTP + 4 H2O <=> Formate + 2,5-Diamino-6-(5-phospho-D-ribosylamino)pyrimidin-4(3H)-one + 2 Orthophosphate (R00425, EC 3.5.4.25). Catalysed by 3,4-dihydroxy 2-butanone 4-phosphate synthase / GTP cyclohydrolase II: A3K92_04495.
Step 2: 2,5-Diamino-6-(5-phospho-D-ribosylamino)pyrimidin-4(3H)-one => 5-Amino-6-(5'-phosphoribosylamino)uracil. 2,5-Diamino-6-(5-phospho-D-ribosylamino)pyrimidin-4(3H)-one + H2O <=> 5-Amino-6-(5'-phosphoribosylamino)uracil + Ammonia (R03459, EC 3.5.4.26). Catalysed by diaminohydroxyphosphoribosylaminopyrimidine deaminase / 5-amino-6-(5-phosphoribosylamino)uracil reductase: A3K92_03030.
Step 3: 5-Amino-6-(5'-phosphoribosylamino)uracil => 5-Amino-6-(5'-phospho-D-ribitylamino)uracil. 5-Amino-6-(5'-phospho-D-ribitylamino)uracil + NADP+ <=> 5-Amino-6-(5'-phosphoribosylamino)uracil + NADPH + H+ (R03458, EC 1.1.1.193). Catalysed by diaminohydroxyphosphoribosylaminopyrimidine deaminase / 5-amino-6-(5-phosphoribosylamino)uracil reductase: A3K92_03030.
Step 4: 5-Amino-6-(5'-phospho-D-ribitylamino)uracil => 5-Amino-6-(1-D-ribitylamino)uracil. Reaction R07280. No gene is listed for this step.
Step 5: New starting compound: D-Ribulose 5-phosphate => L-3,4-Dihydroxybutan-2-one 4-phosphate. D-Ribulose 5-phosphate <=> L-3,4-Dihydroxybutan-2-one 4-phosphate + Formate (R07281, EC 4.1.99.12). Catalysed by 3,4-dihydroxy 2-butanone 4-phosphate synthase / GTP cyclohydrolase II: A3K92_04495.
Step 6: 5-Amino-6-(1-D-ribitylamino)uracil + L-3,4-Dihydroxybutan-2-one 4-phosphate => 6,7-Dimethyl-8-(D-ribityl)lumazine. 5-Amino-6-(1-D-ribitylamino)uracil + L-3,4-Dihydroxybutan-2-one 4-phosphate <=> 6,7-Dimethyl-8-(D-ribityl)lumazine + 2 H2O + Orthophosphate (R04457, EC 2.5.1.78). Catalysed by 6,7-dimethyl-8-ribityllumazine synthase: ribH (A3K92_04500).
Step 7: 6,7-Dimethyl-8-(D-ribityl)lumazine => Riboflavin. 2 6,7-Dimethyl-8-(D-ribityl)lumazine <=> Riboflavin + 5-Amino-6-(1-D-ribitylamino)uracil (R00066, EC 2.5.1.9). Catalysed by riboflavin synthase: A3K92_03035.
Step 8: Riboflavin => FMN. Reaction R00549. No gene is listed for this step.
Step 9: FMN => FAD. Reaction R00161. No gene is listed for this step.

## De novo pyrimidine biosynthesis, glutamine (+ PRPP) => UMP (module M00051, partly present)
Step 1: L-Glutamine => Carbamoyl phosphate. Reaction R00575. No gene is listed for this step.
Step 2: Carbamoyl phosphate => N-Carbamoyl-L-aspartate. Carbamoyl phosphate + L-Aspartate <=> Orthophosphate + N-Carbamoyl-L-aspartate (R01397, EC 2.1.3.2). Catalysed by aspartate carbamoyltransferase catalytic subunit: A3K92_00200; aspartate carbamoyltransferase regulatory subunit: A3K92_00195.
Step 3: N-Carbamoyl-L-aspartate => (S)-Dihydroorotate. (S)-Dihydroorotate + H2O <=> N-Carbamoyl-L-aspartate (R01993, EC 3.5.2.3). Catalysed by dihydroorotase: A3K92_07600.
Step 4: (S)-Dihydroorotate => Orotate. (S)-Dihydroorotate + NAD+ <=> Orotate + H+ + NADH (R01869, EC 1.3.1.14). Catalysed by dihydroorotate dehydrogenase electron transfer subunit: A3K92_07605; dihydroorotate dehydrogenase (NAD+) catalytic subunit: A3K92_06900.
Step 5: Orotate + 5-Phospho-alpha-D-ribose 1-diphosphate => Orotidine 5'-phosphate. Orotidine 5'-phosphate + Diphosphate <=> Orotate + 5-Phospho-alpha-D-ribose 1-diphosphate (R01870, EC 2.4.2.10). Catalysed by orotate phosphoribosyltransferase: A3K92_01320.
Step 6: Orotidine 5'-phosphate => UMP. Orotidine 5'-phosphate <=> UMP + CO2 (R00965, EC 4.1.1.23). Catalysed by orotidine-5'-phosphate decarboxylase: A3K92_02115.

## NAD biosynthesis, aspartate => quinolinate => NAD (module M00115, partly present)
Step 1: L-Aspartate => Iminoaspartate. L-Aspartate + Oxygen <=> Iminoaspartate + Hydrogen peroxide (R00481, EC 1.4.3.16). Catalysed by L-aspartate oxidase: A3K92_06175.
Step 2: Iminoaspartate => Quinolinate. Quinolinate + 2 H2O + Orthophosphate <=> Iminoaspartate + Glycerone phosphate (R04292, EC 2.5.1.72). Catalysed by quinolinate synthase: A3K92_06110.
Step 3: Quinolinate => Nicotinate D-ribonucleotide. Nicotinate D-ribonucleotide + Diphosphate + CO2 <=> Quinolinate + 5-Phospho-alpha-D-ribose 1-diphosphate (R03348, EC 2.4.2.19). Catalysed by nicotinate-nucleotide pyrophosphorylase (carboxylating): A3K92_06100.
Step 4: Nicotinate D-ribonucleotide => Deamino-NAD+. Reaction R03005. No gene is listed for this step.
Step 5: Deamino-NAD+ => NAD+. ATP + Deamino-NAD+ + Ammonia <=> AMP + Diphosphate + NAD+ (R00189, EC 6.3.1.5). Catalysed by NAD+ synthase: A3K92_07565.

## Further reactions
L-Glutamate => L-Glutamyl-tRNA(Glu). tRNA(Glu) + L-Glutamate + ATP <=> L-Glutamyl-tRNA(Glu) + Diphosphate + AMP (R05578, EC 6.1.1.17). Catalysed by glutamyl-tRNA synthetase: gltX (A3K92_01210).
3-Ketoglutaryl-[acp] methyl ester => 3-Hydroxyglutaryl-[acp] methyl ester. 3-Ketoglutaryl-[acp] methyl ester + NADPH + H+ <=> 3-Hydroxyglutaryl-[acp] methyl ester + NADP+ (R10116, EC 1.1.1.100). Catalysed by 3-oxoacyl-[acyl-carrier protein] reductase: A3K92_01905, A3K92_04620, A3K92_05490.
3-Ketopimeloyl-[acp] methyl ester => 3-Hydroxypimeloyl-[acp] methyl ester. 3-Ketopimeloyl-[acp] methyl ester + NADPH + H+ <=> 3-Hydroxypimeloyl-[acp] methyl ester + NADP+ (R10120, EC 1.1.1.100). Catalysed by 3-oxoacyl-[acyl-carrier protein] reductase: A3K92_01905, A3K92_04620, A3K92_05490.
Adenylyl-[sulfur-carrier protein] => Thiocarboxy-[sulfur-carrier protein]. [Enzyme]-S-sulfanylcysteine + Adenylyl-[sulfur-carrier protein] + Reduced acceptor <=> AMP + Thiocarboxy-[sulfur-carrier protein] + [Enzyme]-cysteine + Acceptor (R07461, EC 2.8.1.4). Catalysed by tRNA uracil 4-sulfurtransferase: A3K92_03655, A3K92_03665.
Thiamin monophosphate => Thiamin diphosphate. ATP + Thiamin monophosphate <=> ADP + Thiamin diphosphate (R00617, EC 2.7.4.16). Catalysed by thiamine-monophosphate kinase: A3K92_07200.
4-Hydroxy-3-polyprenylbenzoate => 2-Polyprenylphenol. 2-Polyprenylphenol + CO2 <=> 4-Hydroxy-3-polyprenylbenzoate (R04985, EC 4.1.1.98). Catalysed by flavin prenyltransferase: A3K92_05965.
Cob(II)yrinate a,c diamide => Adenosyl cobyrinate a,c diamide. 2 ATP + 2 Cob(II)yrinate a,c diamide + [Reduced NADPH---hemoprotein reductase] <=> 2 Triphosphate + 2 Adenosyl cobyrinate a,c diamide + [Oxidized NADPH---hemoprotein reductase] (R12184, EC 2.5.1.17). Catalysed by cob(I)alamin adenosyltransferase: A3K92_04000; cob(I)alamin adenosyltransferase: A3K92_08395.
D-Mannose 1-phosphate => GDP-mannose. GTP + D-Mannose 1-phosphate <=> Diphosphate + GDP-mannose (R00885, EC 2.7.7.13). Catalysed by mannose-1-phosphate guanylyltransferase: A3K92_05945, A3K92_06105.
L-Tyrosine => Tyramine. L-Tyrosine <=> Tyramine + CO2 (R00736, EC 4.1.1.25). Catalysed by tyrosine decarboxylase / aspartate 1-decarboxylase: A3K92_00035.
L-Aspartate => beta-Alanine. L-Aspartate <=> beta-Alanine + CO2 (R00489, EC 4.1.1.11). Catalysed by tyrosine decarboxylase / aspartate 1-decarboxylase: A3K92_00035.
Dephospho-CoA => CoA. ATP + Dephospho-CoA <=> ADP + CoA (R00130, EC 2.7.1.24). Catalysed by dephospho-CoA kinase: A3K92_00185.
Tetrahydrofolate => 5,10-Methylenetetrahydrofolate. 5,10-Methylenetetrahydrofolate + Glycine + H2O <=> Tetrahydrofolate + L-Serine (R00945, EC 2.1.2.1). Catalysed by glycine hydroxymethyltransferase: A3K92_04825.
D-Ribose 5-phosphate + D-Glyceraldehyde 3-phosphate + L-Glutamine => Pyridoxal phosphate. D-Ribose 5-phosphate + D-Glyceraldehyde 3-phosphate + L-Glutamine <=> Pyridoxal phosphate + L-Glutamate + 3 H2O + Orthophosphate (R10089, EC 4.3.3.6). Catalysed by pyridoxal 5'-phosphate synthase pdxS subunit: A3K92_06620; pyridoxal 5'-phosphate synthase pdxT subunit: A3K92_06625.
7,8-Dihydroneopterin 3'-triphosphate => 6-Pyruvoyltetrahydropterin. 7,8-Dihydroneopterin 3'-triphosphate <=> 6-Pyruvoyltetrahydropterin + Triphosphate (R04286, EC 4.2.3.12). Catalysed by 6-pyruvoyltetrahydropterin/6-carboxytetrahydropterin synthase: A3K92_01880.
NAD+ => NADP+. ATP + NAD+ <=> ADP + NADP+ (R00104, EC 2.7.1.23). Catalysed by NAD+ kinase: ppnK (A3K92_07865).
6-Hydroxymethyl-7,8-dihydropterin diphosphate => N-[(7,8-Dihydropterin-6-yl)methyl]-4-(beta-D-ribofuranosyl)aniline 5'-phosphate. 6-Hydroxymethyl-7,8-dihydropterin diphosphate + 4-(beta-D-Ribofuranosyl)aniline 5'-phosphate <=> N-[(7,8-Dihydropterin-6-yl)methyl]-4-(beta-D-ribofuranosyl)aniline 5'-phosphate + Diphosphate (R10339, EC 2.5.1.105). Catalysed by 7,8-dihydropterin-6-yl-methyl-4-(beta-D-ribofuranosyl)aminobenzene 5'-phosphate synthase: A3K92_06485, A3K92_06590.
L-Methionine => S-Adenosyl-L-methionine. Orthophosphate + Diphosphate + S-Adenosyl-L-methionine <=> ATP + L-Methionine + H2O (R00177, EC 2.5.1.6). Catalysed by S-adenosylmethionine synthetase: A3K92_06430.
Nicotinamide => Nicotinate. Nicotinamide + H2O <=> Nicotinate + Ammonia (R01268, EC 3.5.1.19). Catalysed by nicotinamidase/pyrazinamidase: A3K92_03585.
Nicotinate => Nicotinate D-ribonucleotide. Nicotinate D-ribonucleotide + Diphosphate + ADP + Orthophosphate <=> Nicotinate + 5-Phospho-alpha-D-ribose 1-diphosphate + ATP + H2O + H+ (R01724, EC 6.3.4.21). Catalysed by nicotinate phosphoribosyltransferase: A3K92_06965.
Cob(I)alamin => Cobamide coenzyme. ATP + Cob(I)alamin <=> Triphosphate + Cobamide coenzyme (R01492, EC 2.5.1.17). Catalysed by cob(I)alamin adenosyltransferase: A3K92_04000; cob(I)alamin adenosyltransferase: A3K92_08395.
Octanoic acid => [Lipoyl-carrier protein E2]-N6-octanoyl-L-lysine. ATP + Octanoic acid + Lipoyl-carrier protein E2 <=> [Lipoyl-carrier protein E2]-N6-octanoyl-L-lysine + AMP + Diphosphate (R12429, EC 6.3.1.20). Catalysed by lipoate---protein ligase: A3K92_05290, A3K92_09120.

## Modules complete in this genome
Adenine ribonucleotide biosynthesis, IMP => ADP,ATP (M00049)
Pyrimidine ribonucleotide biosynthesis, UMP => UDP/UTP,CDP/CTP (M00052)
Molybdenum cofactor biosynthesis, GTP => molybdenum cofactor (M00880)
Coenzyme A biosynthesis, archaea, 2-oxoisovalerate => 4-phosphopantoate => CoA (M00914)
Pyridoxal phosphate biosynthesis, R5P + glyceraldehyde-3P + glutamine => pyridoxal-P (M00916)
